Pathway: Nucleotide metabolism - Oceanithermus profundus
KEGG pathway opr01232
Organism: Oceanithermus profundus (Prokaryotes > Bacteria > Deinococcota > Oceanithermus)
Projected from a reference pathway through KEGG orthologs, so not all of it need apply to this organism.
Class: Pathway map

## Guanine ribonucleotide biosynthesis, IMP => GDP,GTP (module M00050, complete in this genome)
1) IMP => Xanthosine 5'-phosphate. IMP + NAD+ + H2O <=> Xanthosine 5'-phosphate + NADH + H+ (R01130, EC 1.1.1.205). Catalysed by IMP dehydrogenase: Ocepr_0448.
2) Xanthosine 5'-phosphate => GMP. ATP + Xanthosine 5'-phosphate + Ammonia <=> AMP + Diphosphate + GMP (R01230, EC 6.3.5.2). Catalysed by GMP synthase (glutamine-hydrolysing): Ocepr_0424, Ocepr_0850. Alternatively: ATP + Xanthosine 5'-phosphate + L-Glutamine + H2O <=> AMP + Diphosphate + GMP + L-Glutamate (R01231, EC 6.3.5.2). Catalysed by GMP synthase (glutamine-hydrolysing): Ocepr_0424, Ocepr_0850.
3) GMP <=> GDP. ATP + GMP <=> ADP + GDP (R00332, EC 2.7.4.8). Catalysed by guanylate kinase: Ocepr_1488.
4) GDP <=> GTP. ATP + GDP <=> ADP + GTP (R00330, EC 2.7.4.6). Catalysed by nucleoside-diphosphate kinase: Ocepr_2116.

## Pyrimidine ribonucleotide biosynthesis, UMP => UDP/UTP,CDP/CTP (module M00052, complete in this genome)
1) UMP <=> UDP. ATP + UMP <=> ADP + UDP (R00158, EC 2.7.4.22). Catalysed by uridylate kinase: Ocepr_1094.
2) UDP <=> UTP. ATP + UDP <=> ADP + UTP (R00156, EC 2.7.4.6). Catalysed by nucleoside-diphosphate kinase: Ocepr_2116.
3) UTP => CTP. ATP + UTP + Ammonia <=> ADP + Orthophosphate + CTP (R00571, EC 6.3.4.2). Catalysed by CTP synthase: Ocepr_0949. Alternatively: ATP + UTP + L-Glutamine + H2O <=> ADP + Orthophosphate + CTP + L-Glutamate (R00573, EC 6.3.4.2). Catalysed by CTP synthase: Ocepr_0949.
4) CTP <=> CDP. ATP + CDP <=> ADP + CTP (R00570, EC 2.7.4.6). Catalysed by nucleoside-diphosphate kinase: Ocepr_2116.

## Adenine ribonucleotide biosynthesis, IMP => ADP,ATP (module M00049, complete in this genome)
1) IMP => N6-(1,2-Dicarboxyethyl)-AMP. GTP + IMP + L-Aspartate <=> GDP + Orthophosphate + N6-(1,2-Dicarboxyethyl)-AMP (R01135, EC 6.3.4.4). Catalysed by adenylosuccinate synthase: Ocepr_0021.
2) N6-(1,2-Dicarboxyethyl)-AMP => AMP. N6-(1,2-Dicarboxyethyl)-AMP <=> Fumarate + AMP (R01083, EC 4.3.2.2). Catalysed by adenylosuccinate lyase: Ocepr_0379.
3) AMP <=> ADP. ATP + AMP <=> 2 ADP (R00127, EC 2.7.4.3). Catalysed by adenylate kinase: Ocepr_1607.
4) ADP <=> ATP. ATP + NDP <=> ADP + Nucleoside triphosphate (R00331, EC 2.7.4.6). Catalysed by nucleoside-diphosphate kinase: Ocepr_2116.

## Deoxyribonucleotide biosynthesis, ADP/GDP/CDP/UDP => dATP/dGTP/dCTP/dUTP (module M00053, partly present)
1) ADP => dADP. dADP + Thioredoxin disulfide + H2O <=> Thioredoxin + ADP (R02017, EC 1.17.4.1). Catalysed by ribonucleoside-diphosphate reductase alpha chain: Ocepr_1486, Ocepr_2267.
2) dADP <=> dATP. ATP + dADP <=> ADP + dATP (R01137, EC 2.7.4.6). Catalysed by nucleoside-diphosphate kinase: Ocepr_2116.
3) New starting compound: GDP => dGDP. dGDP + Thioredoxin disulfide + H2O <=> GDP + Thioredoxin (R02019, EC 1.17.4.1). Catalysed by ribonucleoside-diphosphate reductase alpha chain: Ocepr_1486, Ocepr_2267.
4) dGDP <=> dGTP. ATP + dGDP <=> ADP + dGTP (R01857, EC 2.7.4.6). Catalysed by nucleoside-diphosphate kinase: Ocepr_2116.
5) New starting compound: CDP => dCDP. dCDP + Thioredoxin disulfide + H2O <=> Thioredoxin + CDP (R02024, EC 1.17.4.1). Catalysed by ribonucleoside-diphosphate reductase alpha chain: Ocepr_1486, Ocepr_2267.
6) dCDP <=> dCTP. ATP + dCDP <=> ADP + dCTP (R02326, EC 2.7.4.6). Catalysed by nucleoside-diphosphate kinase: Ocepr_2116.
7) New starting compound: UDP <=> dUDP. dUDP + Thioredoxin disulfide + H2O <=> Thioredoxin + UDP (R02018, EC 1.17.4.1). Catalysed by ribonucleoside-diphosphate reductase alpha chain: Ocepr_1486, Ocepr_2267.
8) dUDP <=> dUTP. ATP + dUDP <=> ADP + dUTP (R02331, EC 2.7.4.6). Catalysed by nucleoside-diphosphate kinase: Ocepr_2116.

## Pyrimidine deoxyribonucleotide biosynthesis, UDP => dTTP (module M00938, partly present)
1) UDP <=> dUDP. Reaction R02018 (Ocepr_1486, Ocepr_2267), as in step 7 of module M00053.
2) dUDP <=> dUTP. Reaction R02331 (Ocepr_2116), as in step 8 of module M00053.
3) dUTP => dUMP. Reaction R02100. No gene is listed for this step.
4) dUMP => dTMP. 5,10-Methylenetetrahydrofolate + dUMP + NADPH + H+ <=> Tetrahydrofolate + dTMP + NADP+ (R06613, EC 2.1.1.148). Catalysed by thymidylate synthase (FAD): Ocepr_1015, Ocepr_2273.
5) dTMP => dTDP. ATP + dTMP <=> ADP + dTDP (R02094, EC 2.7.4.9). Catalysed by dTMP kinase: Ocepr_1564.
6) dTDP <=> dTTP. ATP + dTDP <=> ADP + dTTP (R02093, EC 2.7.4.6). Catalysed by nucleoside-diphosphate kinase: Ocepr_2116.

## Adenine ribonucleotide degradation, AMP => Urate (module M00958, partly present)
1) AMP => IMP. Reaction R00181. No gene is listed for this step.
2) IMP => Inosine. IMP + H2O <=> Inosine + Orthophosphate (R01126, EC 3.1.3.5). Catalysed by 5'/3'-nucleotidase: 5'-nucleotidase (Ocepr_0137); 5'-nucleotidase / UDP-sugar diphosphatase: Ocepr_0886.
3) From the substrate of step 1: AMP => Adenosine. AMP + H2O <=> Adenosine + Orthophosphate (R00183, EC 3.1.3.5). Catalysed by 5'/3'-nucleotidase: 5'-nucleotidase; 5'-nucleotidase / UDP-sugar diphosphatase: Ocepr_0886.
4) Adenosine => Inosine. Adenosine + H2O <=> Inosine + Ammonia (R01560, EC 3.5.4.4). Catalysed by purine-nucleoside/S-methyl-5'-thioadenosine phosphorylase / adenosine deaminase: Ocepr_0124.
5) Inosine <=> Hypoxanthine. Inosine + Orthophosphate <=> Hypoxanthine + alpha-D-Ribose 1-phosphate (R01863, EC 2.4.2.1). Catalysed by purine-nucleoside phosphorylase: Ocepr_0836; purine-nucleoside phosphorylase: Ocepr_0785; purine-nucleoside/S-methyl-5'-thioadenosine phosphorylase / adenosine deaminase: Ocepr_0124.
6) Hypoxanthine => Xanthine. Reaction R01768 or R01769. No gene is listed for this step.
7) Xanthine => Urate. Reaction R02103 or R02107. No gene is listed for this step.

## Guanine ribonucleotide degradation, GMP => Urate (module M00959, partly present)
1) GMP => Guanosine. GMP + H2O <=> Guanosine + Orthophosphate (R01227, EC 3.1.3.5). Catalysed by 5'/3'-nucleotidase: 5'-nucleotidase; 5'-nucleotidase / UDP-sugar diphosphatase: Ocepr_0886.
2) Guanosine <=> Guanine. Guanosine + Orthophosphate <=> Guanine + alpha-D-Ribose 1-phosphate (R02147, EC 2.4.2.1). Catalysed by purine-nucleoside phosphorylase: Ocepr_0836; purine-nucleoside phosphorylase: Ocepr_0785; purine-nucleoside/S-methyl-5'-thioadenosine phosphorylase / adenosine deaminase: Ocepr_0124.
3) Guanine => Xanthine. Guanine + H2O <=> Xanthine + Ammonia (R01676, EC 3.5.4.3). Catalysed by guanine deaminase: Ocepr_0908.
4) Xanthine => Urate. Reaction R02103 or R02107. No gene is listed for this step.

## Further reactions
- Adenine => Hypoxanthine. Adenine + H2O <=> Hypoxanthine + Ammonia (R01244, EC 3.5.4.2). Catalysed by adenine deaminase: Ocepr_0670.
- Hypoxanthine => IMP. IMP + Diphosphate <=> Hypoxanthine + 5-Phospho-alpha-D-ribose 1-diphosphate (R01132, EC 2.4.2.8). Catalysed by hypoxanthine phosphoribosyltransferase: Ocepr_0313.
- dGTP => Deoxyguanosine. dGTP + H2O <=> Deoxyguanosine + Triphosphate (R01856, EC 3.1.5.1). Catalysed by dGTPase: Ocepr_1651.
- dGMP => Deoxyguanosine. dGMP + H2O <=> Deoxyguanosine + Orthophosphate (R01968, EC 3.1.3.5). Catalysed by 5'/3'-nucleotidase: 5'-nucleotidase; 5'-nucleotidase / UDP-sugar diphosphatase: Ocepr_0886.
- Deoxyguanosine <=> Guanine. Deoxyguanosine + Orthophosphate <=> Guanine + 2-Deoxy-D-ribose 1-phosphate (R01969, EC 2.4.2.1). Catalysed by purine-nucleoside phosphorylase: Ocepr_0836; purine-nucleoside phosphorylase: Ocepr_0785.
- Guanine => GMP. GMP + Diphosphate <=> Guanine + 5-Phospho-alpha-D-ribose 1-diphosphate (R01229, EC 2.4.2.8). Catalysed by hypoxanthine phosphoribosyltransferase: Ocepr_0313.
- dGMP <=> dGDP. ATP + dGMP <=> ADP + dGDP (R02090, EC 2.7.4.8). Catalysed by guanylate kinase: Ocepr_1488.
- Uracil => UMP. UMP + Diphosphate <=> Uracil + 5-Phospho-alpha-D-ribose 1-diphosphate (R00966, EC 2.4.2.9). Catalysed by uracil phosphoribosyltransferase: Ocepr_0717; pyrimidine operon attenuation protein / uracil phosphoribosyltransferase: Ocepr_0968.
- UMP => Uridine. UMP + H2O <=> Uridine + Orthophosphate (R00963, EC 3.1.3.5). Catalysed by 5'/3'-nucleotidase: 5'-nucleotidase; 5'-nucleotidase / UDP-sugar diphosphatase: Ocepr_0886.
- Uridine => UMP. ATP + Uridine <=> ADP + UMP (R00964, EC 2.7.1.48). Catalysed by uridine kinase: Ocepr_0819.
- Uridine => UMP. GTP + Uridine <=> GDP + UMP (R00968, EC 2.7.1.48). Catalysed by uridine kinase: Ocepr_0819.
- Uridine <=> Uracil. Uridine + Orthophosphate <=> Uracil + alpha-D-Ribose 1-phosphate (R01876, EC 2.4.2.2). Catalysed by pyrimidine-nucleoside phosphorylase: Ocepr_0456.
- CMP => Cytidine. CMP + H2O <=> Cytidine + Orthophosphate (R00511, EC 3.1.3.5). Catalysed by 5'/3'-nucleotidase: 5'-nucleotidase; 5'-nucleotidase / UDP-sugar diphosphatase: Ocepr_0886.
- Cytidine => CMP. ATP + Cytidine <=> ADP + CMP (R00513, EC 2.7.1.48). Catalysed by uridine kinase: Ocepr_0819.
- CMP <=> CDP. ATP + CMP <=> ADP + CDP (R00512, EC 2.7.4.25). Catalysed by CMP/dCMP kinase: Ocepr_1777.
- Cytidine => CMP. GTP + Cytidine <=> GDP + CMP (R00517, EC 2.7.1.48). Catalysed by uridine kinase: Ocepr_0819.
- Cytidine => Uridine. Cytidine + H2O <=> Uridine + Ammonia (R01878, EC 3.5.4.5). Catalysed by cytidine deaminase: Ocepr_1199.
- Cytidine <=> Cytosine. Cytidine + Orthophosphate <=> Cytosine + alpha-D-Ribose 1-phosphate (R02296, EC 2.4.2.2). Catalysed by pyrimidine-nucleoside phosphorylase: Ocepr_0456.
- dUMP => dUDP. ATP + dUMP <=> ADP + dUDP (R02098, EC 2.7.4.9). Catalysed by dTMP kinase: Ocepr_1564.
- dUMP => Deoxyuridine. dUMP + H2O <=> Deoxyuridine + Orthophosphate (R02102, EC 3.1.3.5). Catalysed by 5'/3'-nucleotidase: 5'-nucleotidase; 5'-nucleotidase / UDP-sugar diphosphatase: Ocepr_0886.
- Deoxyuridine => dUMP. ATP + Deoxyuridine <=> ADP + dUMP (R02099, EC 2.7.1.21). Catalysed by thymidine kinase: Ocepr_0920.
- dCMP => Deoxycytidine. dCMP + H2O <=> Deoxycytidine + Orthophosphate (R01664, EC 3.1.3.5). Catalysed by 5'/3'-nucleotidase: 5'-nucleotidase; 5'-nucleotidase / UDP-sugar diphosphatase: Ocepr_0886.
- Deoxycytidine => dCMP. ATP + Deoxycytidine <=> ADP + dCMP (R01666, EC 2.7.1.74). Catalysed by deoxyadenosine/deoxycytidine kinase: Ocepr_1558.
- dCMP <=> dCDP. ATP + dCMP <=> ADP + dCDP (R01665, EC 2.7.4.25). Catalysed by CMP/dCMP kinase: Ocepr_1777.
- Deoxycytidine => Deoxyuridine. Deoxycytidine + H2O <=> Deoxyuridine + Ammonia (R02485, EC 3.5.4.5). Catalysed by cytidine deaminase: Ocepr_1199.
- dCTP => dUTP. dCTP + H2O <=> dUTP + Ammonia (R02325, EC 3.5.4.13). Catalysed by dCTP deaminase: Ocepr_0256, Ocepr_2253.
- dTMP => Thymidine. dTMP + H2O <=> Thymidine + Orthophosphate (R01569, EC 3.1.3.5). Catalysed by 5'/3'-nucleotidase: 5'-nucleotidase; 5'-nucleotidase / UDP-sugar diphosphatase: Ocepr_0886.
- Thymidine => dTMP. ATP + Thymidine <=> ADP + dTMP (R01567, EC 2.7.1.21). Catalysed by thymidine kinase: Ocepr_0920.
- Thymidine <=> Thymine. Thymidine + Orthophosphate <=> Thymine + 2-Deoxy-D-ribose 1-phosphate (R01570, EC 2.4.2.2). Catalysed by pyrimidine-nucleoside phosphorylase: Ocepr_0456.
- dTTP => dTMP. dTTP + H2O <=> dTMP + Diphosphate (R11323, EC 3.6.1.-). Catalysed by nucleoside triphosphate pyrophosphatase: Ocepr_0651.
- Adenosine <=> Adenine. Adenosine + Orthophosphate <=> Adenine + alpha-D-Ribose 1-phosphate (R01561, EC 2.4.2.1). Catalysed by purine-nucleoside phosphorylase: Ocepr_0836; purine-nucleoside phosphorylase: Ocepr_0785; purine-nucleoside/S-methyl-5'-thioadenosine phosphorylase / adenosine deaminase: Ocepr_0124.
- Xanthine => Xanthosine 5'-phosphate. Xanthosine 5'-phosphate + Diphosphate <=> Xanthine + 5-Phospho-alpha-D-ribose 1-diphosphate (R02142, EC 2.4.2.8). Catalysed by hypoxanthine phosphoribosyltransferase: Ocepr_0313.
- Xanthosine 5'-phosphate => Xanthosine. Xanthosine 5'-phosphate + H2O <=> Xanthosine + Orthophosphate (R02719, EC 3.1.3.5). Catalysed by 5'/3'-nucleotidase: 5'-nucleotidase; 5'-nucleotidase / UDP-sugar diphosphatase: Ocepr_0886.
- Xanthosine <=> Xanthine. Xanthosine + Orthophosphate <=> Xanthine + alpha-D-Ribose 1-phosphate (R02297, EC 2.4.2.1). Catalysed by purine-nucleoside phosphorylase: Ocepr_0836; purine-nucleoside phosphorylase: Ocepr_0785.
- UTP => UMP. UTP + H2O <=> UMP + Diphosphate (R00662, EC 3.6.1.-). Catalysed by nucleoside triphosphate pyrophosphatase: Ocepr_0651.
- CTP => CMP. CTP + H2O <=> CMP + Diphosphate (R00515, EC 3.6.1.-). Catalysed by nucleoside triphosphate pyrophosphatase: Ocepr_0651.
- XTP => Xanthosine 5'-phosphate. XTP + H2O <=> Xanthosine 5'-phosphate + Diphosphate (R02720, EC 3.6.1.66). Catalysed by XTP/dITP diphosphohydrolase: Ocepr_1914.
- dIDP <=> dITP. ATP + dIDP <=> ADP + dITP (R03530, EC 2.7.4.6). Catalysed by nucleoside-diphosphate kinase: Ocepr_2116.
- dITP => 2'-Deoxyinosine 5'-phosphate. dITP + H2O <=> 2'-Deoxyinosine 5'-phosphate + Diphosphate (R03531, EC 3.6.1.66). Catalysed by XTP/dITP diphosphohydrolase: Ocepr_1914.
- 2'-Deoxyinosine 5'-phosphate => Deoxyinosine. 2'-Deoxyinosine 5'-phosphate + H2O <=> Deoxyinosine + Orthophosphate (R12958, EC 3.1.3.5). Catalysed by 5'/3'-nucleotidase: 5'-nucleotidase; 5'-nucleotidase / UDP-sugar diphosphatase: Ocepr_0886.
- Deoxyinosine <=> Hypoxanthine. Deoxyinosine + Orthophosphate <=> Hypoxanthine + 2-Deoxy-D-ribose 1-phosphate (R02748, EC 2.4.2.1). Catalysed by purine-nucleoside phosphorylase: Ocepr_0836; purine-nucleoside phosphorylase: Ocepr_0785.
- XTP => XDP. XTP + H2O <=> XDP + Orthophosphate (R12589, EC 3.6.1.73). Catalysed by inosine/xanthosine triphosphatase: Ocepr_0610.
- ITP => IDP. ITP + H2O <=> IDP + Orthophosphate (R00719, EC 3.6.1.73). Catalysed by inosine/xanthosine triphosphatase: Ocepr_0610.
- IDP <=> ITP. ATP + IDP <=> ADP + ITP (R00722, EC 2.7.4.6). Catalysed by nucleoside-diphosphate kinase: Ocepr_2116.
- dAMP <=> dADP. ATP + dAMP <=> ADP + dADP (R01547, EC 2.7.4.3). Catalysed by adenylate kinase: Ocepr_1607.
- dAMP => Deoxyadenosine. dAMP + H2O <=> Deoxyadenosine + Orthophosphate (R02088, EC 3.1.3.5). Catalysed by 5'/3'-nucleotidase: 5'-nucleotidase; 5'-nucleotidase / UDP-sugar diphosphatase: Ocepr_0886.
- Deoxyadenosine => dAMP. ATP + Deoxyadenosine <=> ADP + dAMP (R02089, EC 2.7.1.76). Catalysed by deoxyadenosine/deoxycytidine kinase: Ocepr_1558.
- Deoxyadenosine <=> Adenine. Deoxyadenosine + Orthophosphate <=> Adenine + 2-Deoxy-D-ribose 1-phosphate (R02557, EC 2.4.2.1). Catalysed by purine-nucleoside phosphorylase: Ocepr_0836; purine-nucleoside phosphorylase: Ocepr_0785.

## Modules complete in this genome
- Adenine ribonucleotide biosynthesis, IMP => ADP,ATP (M00049)
- Guanine ribonucleotide biosynthesis, IMP => GDP,GTP (M00050)
- Pyrimidine ribonucleotide biosynthesis, UMP => UDP/UTP,CDP/CTP (M00052)
